One subsystem of Path2Models BMID000000140542, a genome-scale metabolic model of Bacillus atrophaeus (strain 1942): 19 reactions and 20 genes.
The model assigns no subsystems; reactions are grouped by the KEGG pathway of their KEGG reaction, so a group may be only a fragment of its pathway. Arrows are two-way because the pipeline did not curate directions.

reaction | equation | compartment | EC | gene rule | PMID
4-(2-carboxyphenyl)-4-oxobutanoyl-CoA dehydratase (cyclizing) | H2O + 1,4-dihydroxy-2-naphthoyl-CoA(4-) <=> H(+) + 4-(2'-carboxyphenyl)-4-oxobutyryl-CoA | intracellular | 4.1.3.36 | BATR1942_13210 or MetaCyc_GHTA_2641_MONOMER | -
O-Succinylbenzoate:CoA ligase (AMP-forming) | diphosphate(3-) + AMP + 4-(2'-carboxyphenyl)-4-oxobutyryl-CoA <=> CoA + 2-succinatobenzoate + ATP | intracellular | 6.2.1.26 | BATR1942_13205 or MetaCyc_GHTA_2639_MONOMER or MetaCyc_GHTA_2640_MONOMER | -
(1R,6R)-6-hydroxy-2-succinylcyclohexa-2,4-diene-1-carboxylate hydrolyase (2-succinylbenzoate-forming) | 2-succinatobenzoate + H2O <=> (1R,6R)-2-(3-carboxylatopropanoyl)-6-hydroxycyclohexa-2,4-diene-1-carboxylate | intracellular | 4.2.1.113 | BATR1942_13200 or MetaCyc_GHTA_2639_MONOMER | -
2-succinyl-6-hydroxy-2,4-cyclohexadiene-1-carboxylate synthase | (1R,6R)-2-(3-carboxylatopropanoyl)-6-hydroxycyclohexa-2,4-diene-1-carboxylate + pyruvate <=> 2-succinyl-5-enolpyruvyl-6-hydroxy-3-cyclohexene-1-carboxylate | intracellular | 4.2.99.20 | BATR1942_13215 or MetaCyc_GHTA_2642_MONOMER | -
2-succinyl-5-enolpyruvyl-6-hydroxy-3-cyclohexene-1-carboxylate synthase | H(+) + 2-oxoglutarate + isochorismate(2-) <=> CO(2) + 2-succinyl-5-enolpyruvyl-6-hydroxy-3-cyclohexene-1-carboxylate | intracellular | 2.2.1.9 | BATR1942_13220 or MetaCyc_GHTA_2643_MONOMER | -
4-hydroxy-3-polyprenylbenzoate carboxy-lyase | H(+) + 4-Hydroxy-3-polyprenylbenzoate <=> CO(2) + 2-Polyprenylphenol | intracellular | 4.1.1.- | BATR1942_20490 | -
3-octaprenyl-4-hydroxybenzoate carboxy-lyase | H(+) + 4-hydroxy-3-octaprenylbenzoate <=> CO(2) + 2-octaprenylphenol | intracellular | 4.1.1.- | BATR1942_20490 or MetaCyc_GHTA_4142_MONOMER | -
R04987 | 3-(all-trans-octaprenyl)benzene-1,2-diol + H2O + NADP(+) <=> H(+) + 2-octaprenylphenol + dioxygen + NADPH | intracellular | 1.14.13.- | - | -
all-trans-polyprenyl diphosphate:1,4-dihydroxy-2-naphthoate polyprenyltransferase | 1,4-dihydroxy-2-naphthoate + all-trans-Octaprenyl diphosphate <=> diphosphate(3-) + CO(2) + 2-Demethylmenaquinone | intracellular | 2.5.1.74 | BATR1942_17190 | -
S-adenosyl-L-methione:demethylmenaquinone methyltransferase | H(+) + S-adenosyl-L-homocysteine + Menaquinone <=> S-adenosyl-L-methionine + 2-Demethylmenaquinone | intracellular | 2.1.1.163 | BATR1942_09245 | -
R06859 | H(+) + Phylloquinone + S-adenosyl-L-homocysteine <=> S-adenosyl-L-methionine + demethylphylloquinone | intracellular | 2.1.1.163 | BATR1942_09245 | -
R06858 | 1,4-dihydroxy-2-naphthoate + Phytyl diphosphate <=> diphosphate(3-) + CO(2) + demethylphylloquinone | intracellular | 2.5.1.- | BATR1942_17190 | -
all-trans-octaprenyl-diphosphate:4-hydroxybenzoate 3-octaprenyltransferase | 4-hydroxybenzoate + all-trans-Octaprenyl diphosphate <=> diphosphate(3-) + 4-hydroxy-3-octaprenylbenzoate | intracellular | 2.5.1.-, 2.5.1.39 | - | -
R08774 | S-adenosyl-L-homocysteine + 2-Polyprenyl-3-methyl-6-methoxy-1,4-benzoquinone <=> S-adenosyl-L-methionine + 2-Polyprenyl-6-methoxy-1,4-benzoquinone | intracellular | 2.1.1.201 | BATR1942_09245 | -
methyltransferase | H(+) + S-adenosyl-L-homocysteine + 2-Octaprenyl-3-methyl-6-methoxy-1,4-benzoquinone <=> S-adenosyl-L-methionine + 6-methoxy-2-octaprenyl-1,4-benzoquinone | intracellular | 2.1.1.163, 2.1.1.201 | BATR1942_09245 | -
S-adenosyl-L-methionine:3-(all-trans-octaprenyl)benzene-1,2-diol 2-O-methyltransferase | H(+) + 2-methoxy-6-(all-trans-octaprenyl)phenol + S-adenosyl-L-homocysteine <=> S-adenosyl-L-methionine + 3-(all-trans-octaprenyl)benzene-1,2-diol | intracellular | 2.1.1.222, 2.1.1.64 | - | -
chorismate hydroxymutase | chorismate(2-) <=> isochorismate(2-) | intracellular | 5.4.4.2, 5.4.99.6 | BATR1942_13225 or BATR1942_13815 or MetaCyc_GHTA_2644_MONOMER or MetaCyc_GHTA_2782_MONOMER | -
L-tyrosine:2-oxoglutarate aminotransferase | 2-oxoglutarate + L-tyrosine zwitterion <=> 3-(4-hydroxyphenyl)pyruvate + L-glutamate | intracellular | 2.6.1.1, 2.6.1.5, 2.6.1.57, 2.6.1.9 | BATR1942_09045 or BATR1942_09180 | -
1,4-dihydroxy-2-naphthoyl-CoA hydrolase | H2O + 1,4-dihydroxy-2-naphthoyl-CoA(4-) <=> H(+) + CoA + 1,4-dihydroxy-2-naphthoate | intracellular | 3.1.2.28 | - | -

Genes: BATR1942_13215, MetaCyc_GHTA_2642_MONOMER, BATR1942_13210, MetaCyc_GHTA_2641_MONOMER, BATR1942_13205, MetaCyc_GHTA_2639_MONOMER, MetaCyc_GHTA_2640_MONOMER, BATR1942_13200, BATR1942_13220, MetaCyc_GHTA_2643_MONOMER, BATR1942_20490, MetaCyc_GHTA_4142_MONOMER, BATR1942_13225, BATR1942_13815, MetaCyc_GHTA_2644_MONOMER, MetaCyc_GHTA_2782_MONOMER, BATR1942_09245, BATR1942_17190, BATR1942_09045, BATR1942_09180

Subsystem: Ubiquinone and other terpenoid-quinone biosynthesis